Agrobacterium tumefaciens str. C58 SEED model (ModelSEED/ProjectNotebooks): Pyrimidine utilization
Organism: Agrobacterium fabrum str. C58
4 reactions and 2 genes.

1. 5,6-Dihydrothymine amidohydrolase, EC 3.5.2.2
   H2O + Dihydrothymine ⇌ H+ + 3-Ureidoisobutyrate  (cytosol)
   Genes: peg.2559

2. 3-Ureidoisobutyrate amidohydrolase, EC 3.5.1.6
   H2O + 2 H+ + 3-Ureidoisobutyrate → CO2 + NH3 + 3-Aminoisobutanoate  (cytosol)
   Genes: peg.2558

3. 5,6-Dihydrouracil amidohydrolase, EC 3.5.2.2
   H2O + Hydrouracil → H+ + 3-Ureidopropanoate  (cytosol)
   Genes: peg.2559

4. N-Carbamoyl-beta-alanine amidohydrolase, EC 3.5.1.6
   H2O + 2 H+ + 3-Ureidopropanoate → CO2 + NH3 + beta-Alanine  (cytosol)
   Genes: peg.2558